Vancomycin resistance - Vibrio parahaemolyticus BB22OP
KEGG pathway vpb01502
Organism: Vibrio parahaemolyticus BB22OP (Prokaryotes > Bacteria > other Gammaproteobacteria > Vibrio)
Genes are placed on KEGG's reference pathway by orthology. The organism may not use every step.
Class: Human Diseases > Drug resistance: antimicrobial

Vancomycin (VCM) is a glycopeptide antibiotic agent that inhibits the synthesis of peptidolgycan in the production of bacterial cell walls. It is active in most Gram-positive bacteria and acts by binding to the D-Ala-D-Ala C-terminus of pentapeptide, thus blocking the addition of subunits to the peptidoglycan backbone. The resistance to VCM was first described among enterococci in the late 1980s in Europe. Subsequently, vancomycin-resistant enteococci (VRE) have been observed in many countries. The genes encoding resistance are carried on plasmids that can tranfer themselves from cell to cell and on tranponsons that can jump from plamids to the chromosome. Up to now, at least six resistance operon types are characterized, namely VanA, VanB, VanC, VanD, VanE and VanG. The VanA and VanB operons are detected on plasmids or in the chromosome, whereas the rest are found in the chromosome. In addition, Streptomyces, which is non-pathogenic, non-glycopeptide-producing actinomycete, also shows high-level resistance to VCM. In Streptomyces, novel genes (vanK and vanJ) are characterized with no counterparts found in the resistance clusters of pathogenic bacteria. The expression of vancomycin resistance pathway is induced by the VanS-VanR two component system, and D-Ala-D-Lac or D-Ala-D-Ser dipsipeptides are formed in place of D-Ala-D-Ala dipeptide. Thus, VCM cannot bind to pentadepsipeptide[D-Lac] or pentadepsipeptide[D-Ser]. The D-Ala-D-Lac variation shows high levels of resistance to VCM, especially in VanA type, wheras the D-Ala-D-Ser variation shows low levels of resistance. The modified pepidoglycan can interact with cross-linking enzymes (PBPs), thus cell wall is successfully formed.

## Genes
VPBB_A0831: D-alanine--D-alanine ligase [K01921; EC 6.3.2.4]
VPBB_2592: Alanine racemase [K01775; EC 5.1.1.1]
VPBB_A0911: Alanine racemase [K01775; EC 5.1.1.1]
VPBB_0436: UDP-N-acetylmuramoylalanyl-D-glutamyl-2,6-diaminopimelate--D-alanyl-D-alanine ligase [K01929; EC 6.3.2.10]
VPBB_0437: Phospho-N-acetylmuramoyl-pentapeptide-transferase [K01000; EC 2.7.8.13]
VPBB_0440: UDP-N-acetylglucosamine--N-acetylmuramyl-(pentapeptide) pyrophosphoryl-undecaprenol N-acetylglucosamine transferase [K02563; EC 2.4.1.227]
